AGORA2 Salmonella enterica subsp enterica serovar Newport str CVM 35199: Sphingolipid metabolism
Organism: Salmonella enterica subsp enterica serovar Newport str CVM 35199
8 reactions and 7 genes.

1. N-Acetyl-D-galactosaminyl-(N-acetylneuraminyl)-D-galactosyl-D-glucosylceramide Hydrolase
   N-Acetyl-D-galactosaminyl-1,4-beta-N-acetylneuraminyl-2,3-alpha-D- galactosyl-1,4-beta-D-glucosylceramide + H2O <=> N-acetylneuraminate + GA2  (cytosol)
   Genes: WP_000871555.1 or SEEN199_RS29905

2. (N-Acetylneuraminyl)-D-galactosyl-D-glucosylceramide hydrolase
   beta-D-Galactosyl-1,4-beta-D-glucosylceramide + N-acetylneuraminate <=> alpha-N-acetylneuraminosyl-(2->3)-beta-D-galactosyl-(1->4)-beta-D-glucosylceramide(1-) + H2O  (cytosol)
   Genes: SEEN199_RS29905 or WP_000871555.1

3. Sialidase, Cytosol (Neu2)
   N-acetylneuraminosyl-D-galactosyl-N-acetyl-D-galactosaminyl-(N-acetylneuraminosyl)-D-galactosyl-D-glucosylceramide dianion + H2O => N-acetylneuraminate + ganglioside GM1  (cytosol)
   Genes: SEEN199_RS29905 or WP_000871555.1

4. Serine C-Palmitoyltransferase, EC 2.3.1.50
   H+ + Palmitoyl-CoA (n-C16:0CoA) + L-serine => (2S)-1-hydroxy-3-oxooctadecan-2-aminium + CO2 + CoA  (cytosol)
   Genes: WP_000149708.1

5. S-Adenosyl-L-Methionine:Methylethanolamine Phosphate N-Methyltransferase, EC 2.1.1.103
   N-methylethanolaminium phosphate(1-) + S-Adenosyl-L-methionine <=> Phosphodimethylethanolamine + S-Adenosyl-L-homocysteine + 2 H+  (cytosol)
   Genes: WP_000138962.1

6. S-Adenosyl-L-Methionine:Phosphodimethylethanolamine N-Methyltransferase, EC 2.1.1.103
   Phosphodimethylethanolamine + S-Adenosyl-L-methionine <=> S-Adenosyl-L-homocysteine + choline phosphate(1-)  (cytosol)
   Genes: WP_000138962.1

7. Sphingomyelin Phosphodiesterase, EC 3.1.4.12
   H2O + sphingomyelin betaine => choline phosphate(1-) + N-acylsphingosine + H+  (cytosol)
   Genes: WP_000589385.1 or SEEN199_RS40150

8. Sphingomyelin Synthase (Homo Sapiens)
   N-acylsphingosine + Phosphatidylcholine => diglyceride + sphingomyelin betaine  (cytosol)
   Genes: WP_000458893.1

Genes: WP_000871555.1, SEEN199_RS29905, WP_000589385.1, SEEN199_RS40150, WP_000149708.1, WP_000458893.1, WP_000138962.1